Cell wall biosynthesis in Obesumbacterium proteus ATCC 12841
Subsystem of AGORA2 Obesumbacterium proteus ATCC 12841, a genome-scale metabolic model of Obesumbacterium proteus ATCC 12841, version 2.01. It holds 37 reactions and 23 genes.
Reactions are grouped by the subsystem they have in other AGORA2 strains.

1. Ethanolamine ammonia-lyase (ETHAAL), EC 4.3.1.7
   Ethanolamine -> Acetaldehyde + Ammonium  (cytoplasm)
   Genes: M993_RS01495 or M993_RS01490

2. glucosamine-1-phosphate N-acetyltransferase (G1PACT), EC 2.3.1.157
   Acetyl-CoA + D-Glucosamine 1-phosphate -> N-Acetyl-D-glucosamine 1-phosphate + CoA + H+  (cytoplasm)
   Genes: M993_RS13075 and M993_RS13075

3. glutamine synthetase (uaaAgld) (GLNSP1), EC 6.3.1.2
   ATP + Ammonium + Undecaprenyl-diphospho-N-acetylmuramoyl-(N-acetylglucosamine)-L-alanyl-D-glutamyl-L-lysyl-D-alanyl-D-alanine -> ADP + H+ + phosphate + Undecaprenyl-diphospho-N-acetylmuramoyl-(N-acetylglucosamine)-L-alanyl-D-glutaminyl-L-lysyl-D-alanyl-D-alanine  (cytoplasm)
   Genes: M993_RS07185

4. Hexadecanoyl(palmitoyl)-glycerol-3-phosphate O-acyltransferase (HDG3PACT)
   Glycerol 3-phosphate + fa6coa,Iso-C16:0 CoA Isohexadecanoyl-CoA <-> 1-hexadecanoyl-sn-glycerol 3-phosphate + CoA  (cytoplasm)
   Genes: M993_RS12020 or (M993_RS09330 and M993_RS19180)

5. phosphoglucosamine mutase (PGAMT), EC 5.4.2.10
   D-Glucosamine 1-phosphate <-> D-Glucosamine 6-phosphate  (cytoplasm)
   Genes: M993_RS09945

6. Stearoyl-glycerol-3-phosphate O-acyltransferase (SGAT)
   Glycerol 3-phosphate + Stearoyl-CoA (n-C18:0CoA) -> 1-octadecanoyl-sn-glycerol 3-phosphate + CoA  (cytoplasm)
   Genes: M993_RS12020 or (M993_RS19180 and M993_RS09330)

7. Tetradecanoyl-CoA(myristoyl)-glycerol-3-phosphate O-acyltransferase (TDG3PACT)
   Glycerol 3-phosphate + Tetradecanoyl-CoA (n-C14:0CoA) <-> 1-tetradecanoyl-sn-glycerol 3-phosphate + CoA  (cytoplasm)
   Genes: M993_RS12020 or (M993_RS09330 and M993_RS19180)

8. dTDP-4-amino-4,6-dideoxy-D-glucose transaminase (TDPAGTA), EC 2.6.1.59
   dTDP-4-dehydro-6-deoxy-alpha-D-glucose(2-) + L-glutamate -> 2-Oxoglutarate + dTDP-4-amino-4,6-dideoxy-D-galactose  (cytoplasm)
   Genes: M993_RS12785

9. dTDP-4-amino-4,6-dideoxy-D-glucose acetyltransferase (TDPADGAT), EC 2.3.1.210
   Acetyl-CoA + dTDP-4-amino-4,6-dideoxy-D-galactose -> CoA + dTDP-4-acetamido-4,6-dideoxy-D-galactose + H+  (cytoplasm)
   Genes: M993_RS12790

10. DTDP-4-Dehydrorhamnose 3, 5-Epimerase (TDPDRE), EC 5.1.3.13
   dTDP-4-dehydro-6-deoxy-alpha-D-glucose(2-) -> dTDP-4-dehydro-6-deoxy-L-mannose(2-)  (cytoplasm)
   Genes: M993_RS23000

11. myristoyl-lipoteichoic acid synthesis (n=24), linked, N-acetylglucosamine substituted (TECA5S140), EC 2.7.8.-
   Myristoyllipoteichoic acid (n=24), linked, unsubstituted + 24 UDP-N-acetyl-alpha-D-glucosamine(2-) <-> 24 H+ + Myristoyllipoteichoic acid (n=24), linked, N-acetyl-D-glucosamine + 24 UDP  (cytoplasm)
   Genes: M993_RS12820

12. palmitoyl-lipoteichoic acid synthesis (n=24), linked, N-acetylglucosamine substituted (TECA5S160), EC 2.7.8.-
   Palmitoyllipoteichoic acid (n=24), linked, unsubstituted + 24 UDP-N-acetyl-alpha-D-glucosamine(2-) <-> 24 H+ + Palmitoyllipoteichoic acid (n=24), linked, N-acetyl-D-glucosamine + 24 UDP  (cytoplasm)
   Genes: M993_RS12820

13. stearoyl-lipoteichoic acid synthesis (n=24), linked, N-acetylglucosamine substituted (TECA5S180), EC 2.7.8.-
   Stearoyllipoteichoic acid (n=24), linked, unsubstituted + 24 UDP-N-acetyl-alpha-D-glucosamine(2-) <-> 24 H+ + Stearoyllipoteichoic acid (n=24), linked, N-acetyl-D-glucosamine + 24 UDP  (cytoplasm)
   Genes: M993_RS12820

14. anteisopentadecanoyl-lipoteichoic acid synthesis (n=24), linked, N-acetylglucosamine substituted (TECA5SAI15), EC 2.7.8.-
   Anteisopentadecanoyllipoteichoic acid (n=24), linked, unsubstituted + 24 UDP-N-acetyl-alpha-D-glucosamine(2-) <-> Anteisopentadecanoyllipoteichoic acid (n=24), linked, N-acetyl-D-glucosamine + 24 H+ + 24 UDP  (cytoplasm)
   Genes: M993_RS12820

15. anteisoheptadecanoyl-lipoteichoic acid synthesis (n=24), linked, N-acetylglucosamine substituted (TECA5SAI17), EC 2.7.8.-
   Anteisoheptadecanoyllipoteichoic acid (n=24), linked, unsubstituted + 24 UDP-N-acetyl-alpha-D-glucosamine(2-) <-> Anteisoheptadecanoyllipoteichoic acid (n=24), linked, N-acetyl-D-glucosamine + 24 H+ + 24 UDP  (cytoplasm)
   Genes: M993_RS12820

16. isotetradecanoyl-lipoteichoic acid synthesis (n=24), linked, N-acetylglucosamine substituted (TECA5SI14), EC 2.7.8.-
   Isotetradecanoyllipoteichoic acid (n=24), linked, unsubstituted + 24 UDP-N-acetyl-alpha-D-glucosamine(2-) <-> 24 H+ + Isotetradecanoyllipoteichoic acid (n=24), linked, N-acetyl-D-glucosamine + 24 UDP  (cytoplasm)
   Genes: M993_RS12820

17. isopentadecanoyl-lipoteichoic acid synthesis (n=24), linked, N-acetylglucosamine substituted (TECA5SI15), EC 2.7.8.-
   Isopentadecanoyllipoteichoic acid (n=24), linked, unsubstituted + 24 UDP-N-acetyl-alpha-D-glucosamine(2-) <-> 24 H+ + Isopentadecanoyllipoteichoic acid (n=24), linked, N-acetyl-D-glucosamine + 24 UDP  (cytoplasm)
   Genes: M993_RS12820

18. isohexadecanoyl-lipoteichoic acid synthesis (n=24), linked, N-acetylglucosamine substituted (TECA5SI16), EC 2.7.8.-
   Isohexadecanoyllipoteichoic acid (n=24), linked, unsubstituted + 24 UDP-N-acetyl-alpha-D-glucosamine(2-) <-> 24 H+ + Isohexadecanoyllipoteichoic acid (n=24), linked, N-acetyl-D-glucosamine + 24 UDP  (cytoplasm)
   Genes: M993_RS12820

19. isoheptadecanoyl-lipoteichoic acid synthesis (n=24), linked, N-acetylglucosamine substituted (TECA5SI17), EC 2.7.8.-
   Isoheptadecanoyllipoteichoic acid (n=24), linked, unsubstituted + 24 UDP-N-acetyl-alpha-D-glucosamine(2-) <-> 24 H+ + Isoheptadecanoyllipoteichoic acid (n=24), linked, N-acetyl-D-glucosamine + 24 UDP  (cytoplasm)
   Genes: M993_RS12820

20. Teichoic acid D-alanine substituted export (TECAAE)
   Peptidoglycan polymer (n-1 subunits) + Prenol-45n teichoic acid-alanine substituted <-> glycerol teichoic acid (n=45), linked, D-ala substituted + Undecaprenyl phosphate  (cytoplasm)
   Genes: M993_RS22990 and unknown gene

21. UDP-N-acetylglucosamine:undecaprenylphosphate N-acetylglucosamine -1-phosphate transferase (ACGAMT), EC 2.7.8.33
   UDP-N-acetyl-alpha-D-glucosamine(2-) + Undecaprenyl phosphate -> UMP + Undecaprenyl diphospho N-acetyl-glucosamine  (cytoplasm)
   Genes: M993_RS12820

22. phospho-N-acetylmuramoyl-pentapeptide-transferase (gamma-glutamate) (PAPPT2), EC 2.7.8.13
   UDP-N-acetylmuramoyl-L-alanyl-gamma-D-glutamyl-L-lysyl-D-alanyl-D-alanine + Undecaprenyl phosphate -> Undecaprenyl-diphospho-N-acetylmuramoyl-L-alanyl-gamma-D-glutamyl-L-lysyl-D-alanyl-D-alanine + UMP  (cytoplasm)
   Genes: M993_RS03655

23. UDP-N-acetylglucosamine-N-acetylmuramyl-(pentapeptide)pyrophosphoryl-undecaprenol N-acetylglucosamine transferase (UAGPT2), EC 2.4.1.227
   Undecaprenyl-diphospho-N-acetylmuramoyl-L-alanyl-gamma-D-glutamyl-L-lysyl-D-alanyl-D-alanine + UDP-N-acetyl-alpha-D-glucosamine(2-) -> H+ + Undecaprenyl-diphospho-N-acetylmuramoyl-(N-acetylglucosamine)-L-alanyl-gamma-D-glutamyl-L-lysyl-D-alanyl-D-alanine + UDP  (cytoplasm)
   Genes: M993_RS03640

24. glutamine synthetase (uaaGgla) (GLNSP2), EC 6.3.1.2
   ATP + Ammonium + Undecaprenyl-diphospho-N-acetylmuramoyl-(N-acetylglucosamine)-L-alanyl-gamma-D-glutamyl-L-lysyl-D-alanyl-D-alanine -> ADP + H+ + phosphate + Undecaprenyl-diphospho-N-acetylmuramoyl-(N-acetylglucosamine)-L-alanyl-D-isoglutaminyl-L-lysyl-D-alanyl-D-alanine  (cytoplasm)
   Genes: M993_RS07185

25. phospho-N-acetylmuramoyl-pentapeptide-transferase (meso-2,6-diaminopimelate) (PAPPT3), EC 2.7.8.13
   Undecaprenyl phosphate + UDP-N-acetylmuramoyl-L-alanyl-D-glutamyl-meso-2,6-diaminopimeloyl-D-alanyl-D-alanine -> Undecaprenyl-diphospho-N-acetylmuramoyl-L-alanyl-D-glutamyl-meso-2,6-diaminopimeloyl-D-alanyl-D-alanine + UMP  (cytoplasm)
   Genes: M993_RS03655

26. UDP-N-acetylglucosamine-N-acetylmuramyl-(pentapeptide)pyrophosphoryl-undecaprenol N-acetylglucosamine transferase (UAGPT3), EC 2.4.1.227
   UDP-N-acetyl-alpha-D-glucosamine(2-) + Undecaprenyl-diphospho-N-acetylmuramoyl-L-alanyl-D-glutamyl-meso-2,6-diaminopimeloyl-D-alanyl-D-alanine -> H+ + Undecaprenyl-diphospho-N-acetylmuramoyl-(N-acetylglucosamine)-L-ala-D-glu-meso-2,6-diaminopimeloyl-D-ala-D-ala + UDP  (cytoplasm)
   Genes: M993_RS03640

27. glutamine synthetase (uaagmda) (GLNSP3), EC 6.3.1.2
   ATP + Ammonium + Undecaprenyl-diphospho-N-acetylmuramoyl-(N-acetylglucosamine)-L-ala-D-glu-meso-2,6-diaminopimeloyl-D-ala-D-ala -> ADP + H+ + phosphate + Undecaprenyl-diphospho-N-acetylmuramoyl-(N-acetylglucosamine)-L-alanyl-D-glutaminyl-meso-2,6-diaminopimeloyl-D-alanyl-D-alanine  (cytoplasm)
   Genes: M993_RS07185

28. Peptidoglycan subunit synthesis (PEPGLY)
   Peptidoglycan polymer (n-1 subunits) + H+ + Undecaprenyl-diphospho-N-acetylmuramoyl-(N-acetylglucosamine)-L-ala-D-glu-meso-2,6-diaminopimeloyl-D-ala-D-ala -> Peptidoglycan polymer (n subunits) + CO2 + Undecaprenyl diphosphate  (cytoplasm)
   Genes: M993_RS03325 or M993_RS05995

29. undecaprenyl-diphosphatase (UDCPDP), EC 3.6.1.27
   H2O + Undecaprenyl diphosphate -> H+ + phosphate + Undecaprenyl phosphate  (cytoplasm)
   Genes: M993_RS09320

30. Teichoic acid glucose substituted export (TECAGE)
   Peptidoglycan polymer (n-1 subunits) + Prenol-45n teichoic acid-glucose substituted <-> glycerol teichoic acid (n=45), linked, glucose substituted + Undecaprenyl phosphate  (cytoplasm)
   Genes: unknown gene and M993_RS22990

31. Teichoic acid unsubstituted export (TECAUE)
   Peptidoglycan polymer (n-1 subunits) + Prenol-45n teichoic acid <-> glycerol teichoic acid (n=45), linked, unsubstituted + Undecaprenyl phosphate  (cytoplasm)
   Genes: unknown gene and M993_RS22990

32. UDP-N-acetylenolpyruvoylglucosamine reductase (UAPGR), EC 1.1.1.158
   H+ + NADPH + UDP-N-acetyl-3-O-(1-carboxyvinyl)-D-glucosamine -> NADP+ + UDP-N-acetylmuramate  (cytoplasm)
   Genes: M993_RS12350

33. UDP-N-acetylmuramoyl-L-alanine synthetase (UAMAS), EC 6.3.2.8
   L-alanine + ATP + UDP-N-acetylmuramate -> ADP + H+ + phosphate + UDP-N-acetylmuramoyl-L-alanine  (cytoplasm)
   Genes: M993_RS03635

34. UDP-N-acetylmuramoyl-L-alanyl-D-glutamate synthetase (UAMAGS), EC 6.3.2.9
   ATP + D-Glutamate + UDP-N-acetylmuramoyl-L-alanine -> ADP + H+ + phosphate + UDP-N-acetylmuramoyl-L-alanyl-D-glutamate  (cytoplasm)
   Genes: M993_RS03650

35. UDP-N-acetylmuramoyl-L-alanyl-D-glutamyl-meso-2,6-diaminopimelate synthetase (UAAGDS), EC 6.3.2.13
   meso-2,6-Diaminoheptanedioate + ATP + UDP-N-acetylmuramoyl-L-alanyl-D-glutamate -> ADP + H+ + phosphate + UDP-N-acetylmuramoyl-L-alanyl-D-gamma-glutamyl-meso-2,6-diaminopimelate  (cytoplasm)
   Genes: M993_RS03665

36. UDP-N-acetylmuramoyl-L-alanyl-D-glutamyl-meso-2,6-diaminopimeloyl-D-alanyl-D-alanine synthetase (UGMDDS), EC 6.3.2.15
   D-Alanyl-D-alanine + ATP + UDP-N-acetylmuramoyl-L-alanyl-D-gamma-glutamyl-meso-2,6-diaminopimelate -> ADP + H+ + phosphate + UDP-N-acetylmuramoyl-L-alanyl-D-glutamyl-meso-2,6-diaminopimeloyl-D-alanyl-D-alanine  (cytoplasm)

37. Undecaprenyl diphosphate synthase (UDCPDPS), EC 2.5.1.31
   Farnesyl diphosphate + 8 Isopentenyl diphosphate -> 8 Diphosphate + Undecaprenyl diphosphate  (cytoplasm)
   Genes: M993_RS03060

Genes: M993_RS12820, M993_RS01495, M993_RS01490, M993_RS13075, M993_RS07185, M993_RS12020, M993_RS09330, M993_RS19180, M993_RS03655, M993_RS03325, M993_RS05995, M993_RS09945, M993_RS12790, M993_RS12785, M993_RS23000, M993_RS22990, M993_RS03665, M993_RS03640, M993_RS03650, M993_RS03635, M993_RS12350, M993_RS09320, M993_RS03060